One subsystem of Model Exported from COBRA Toolbox (emilpaulitz/PCM), a genome-scale metabolic model of an organism or community that the file does not name: 6 reactions and 1 gene.

1. Carbamoyl-phosphate:L-ornithine carbamoyltransferase, EC 2.1.3.3
   L-Ornithine + Carbamoyl phosphate <=> Orthophosphate + L-Citrulline  (chloroplast)

2. ATP:L-glutamate 5-phosphotransferase, EC 2.7.2.11
   Adenosine 5-triphosphate + Glutamate + 2 H+, proton => Adenosine 5-diphosphate + L-gamma-glutamyl  (chloroplast)

3. L-glutamate-5-semialdehyde:NADP+ 5-oxidoreductase (phosphorylating), EC 1.2.1.41
   Nicotinamide adenine dinucleotide phosphate - reduced + L-gamma-glutamyl => Nicotinamide adenine dinucleotide phosphate + Orthophosphate + H+, proton + L-glutamic  (chloroplast)

4. (spontaneous)
   L-glutamic <=> H2O, water + H+, proton + (S)-1-pyrroline-5-carboxylate  (chloroplast)

5. L-glutamine amidohydrolase, EC 1.4.7.1, 2.6.1.85, 6.3.4.2, 6.3.5.5
   H2O, water + Glutamine => Ammonia + Glutamate  (chloroplast)
   Genes: KI387_016951

6. L-ornithine:2-oxo-acid aminotransferase, EC 2.6.1.13
   alpha-Ketoglutarate, 2-Oxoglutarate + L-Ornithine + H+, proton <=> Glutamate + L-glutamic  (chloroplast)
   Note: Evidence and GPR from Uniprot or BRENDA

Subsystem: MetaCyc:L-citrulline biosynthesis